Pathway: Metabolic pathways - Simplicispira suum (part 5 of 8)
KEGG pathway simp01100
Organism: Simplicispira suum (Prokaryotes > Bacteria > Betaproteobacteria > Simplicispira)
Genes are placed on KEGG's reference pathway by orthology. The organism may not use every step.

## PreQ1 biosynthesis, GTP => 7-Aminomethyl-7-deazaguanine (module M00988, partly present)
Step 8: 7-Cyano-7-carbaguanine <=> 7-Aminomethyl-7-carbaguanine. 7-Aminomethyl-7-carbaguanine + 2 NADP+ <=> 7-Cyano-7-carbaguanine + 2 NADPH + 2 H+ (R07605, EC 1.7.1.13). Catalysed by 7-cyano-7-deazaguanine reductase: C6571_11615.

## Methylcitrate cycle (module M00982, partly present)
Step 1: Oxaloacetate + Propanoyl-CoA <=> 2-Methylcitrate. Reaction R00931. No gene is listed for this step.
Step 2: 2-Methylcitrate <=> 2-Methyl-trans-aconitate. Reaction R11263. No gene is listed for this step.
Step 3: 2-Methyl-trans-aconitate <=> (Z)-But-2-ene-1,2,3-tricarboxylate (R11264, EC 5.3.3.-). Catalysed by 2-methylaconitate isomerase: prpF (C6571_17815).
Step 4: (Z)-But-2-ene-1,2,3-tricarboxylate <=> (2S,3R)-3-Hydroxybutane-1,2,3-tricarboxylate. (2S,3R)-3-Hydroxybutane-1,2,3-tricarboxylate <=> (Z)-But-2-ene-1,2,3-tricarboxylate + H2O (R04425, EC 4.2.1.99). Catalysed by aconitate hydratase 2 / 2-methylisocitrate dehydratase: acnB; aconitate hydratase A / 2-methylisocitrate dehydratase: acnA.
Step 5: (2S,3R)-3-Hydroxybutane-1,2,3-tricarboxylate <=> Succinate. (2S,3R)-3-Hydroxybutane-1,2,3-tricarboxylate <=> Pyruvate + Succinate (R00409, EC 4.1.3.30). Catalysed by isocitrate/methylisocitrate lyase: C6571_00475.
Step 6: Succinate <=> Fumarate. Reaction R02164 (C6571_12565, sdhB, sdhC, sdhD), as in step 8 of module M00009.
Step 7: Fumarate <=> (S)-Malate. Reaction R01082 (C6571_13185, fumC), as in step 9 of module M00009.
Step 8: (S)-Malate <=> Oxaloacetate. Reaction R00342 (C6571_12585), as in step 10 of module M00009.

## NAD biosynthesis, aspartate => quinolinate => NAD (module M00115, partly present)
Step 1: L-Aspartate <=> Iminoaspartate. L-Aspartate + Oxygen <=> Iminoaspartate + Hydrogen peroxide (R00481, EC 1.4.3.16). Catalysed by L-aspartate oxidase: C6571_02760.
Step 2: Iminoaspartate <=> Quinolinate. Quinolinate + 2 H2O + Orthophosphate <=> Iminoaspartate + Glycerone phosphate (R04292, EC 2.5.1.72). Catalysed by quinolinate synthase: C6571_11855.
Step 3: Quinolinate <=> Nicotinate D-ribonucleotide. Reaction R03348 (nadC), as in step 7 of module M00912.
Step 4: Nicotinate D-ribonucleotide <=> Deamino-NAD+. Reaction R03005 (C6571_04170), as in step 8 of module M00912.
Step 5: Deamino-NAD+ <=> NAD+. Reaction R00257 (C6571_00215), as in step 9 of module M00912.

## Pyridoxal phosphate biosynthesis, erythrose-4P => pyridoxal-P (module M00124, partly present)
Step 1: D-Erythrose 4-phosphate <=> 4-Phospho-D-erythronate. Reaction R01825. No gene is listed for this step.
Step 2: 4-Phospho-D-erythronate <=> 2-Oxo-3-hydroxy-4-phosphobutanoate. Reaction R04210. No gene is listed for this step.
Step 3: 2-Oxo-3-hydroxy-4-phosphobutanoate <=> O-Phospho-4-hydroxy-L-threonine. O-Phospho-4-hydroxy-L-threonine + 2-Oxoglutarate <=> 2-Oxo-3-hydroxy-4-phosphobutanoate + L-Glutamate (R05085, EC 2.6.1.52). Catalysed by phosphoserine aminotransferase: C6571_02380.
Step 4: O-Phospho-4-hydroxy-L-threonine <=> 2-Amino-3-oxo-4-phosphonooxybutyrate. O-Phospho-4-hydroxy-L-threonine + NAD+ <=> 2-Amino-3-oxo-4-phosphonooxybutyrate + NADH + H+ (R05681, EC 1.1.1.262). Catalysed by 4-hydroxythreonine-4-phosphate dehydrogenase: pdxA (C6571_11705).
Step 5: 2-Amino-3-oxo-4-phosphonooxybutyrate <=> 3-Amino-2-oxopropyl phosphate. 2-Amino-3-oxo-4-phosphonooxybutyrate <=> 3-Amino-2-oxopropyl phosphate + CO2 (R07406, EC 1.1.1.262). Catalysed by 4-hydroxythreonine-4-phosphate dehydrogenase: pdxA.
Step 6: 3-Amino-2-oxopropyl phosphate <=> Pyridoxine phosphate. 3-Amino-2-oxopropyl phosphate + 1-Deoxy-D-xylulose 5-phosphate <=> Pyridoxine phosphate + Orthophosphate + 2 H2O (R05838, EC 2.6.99.2). Catalysed by pyridoxine 5-phosphate synthase: C6571_02920.
Step 7: Pyridoxine phosphate <=> Pyridoxal phosphate. Pyridoxine phosphate + Oxygen <=> Hydrogen peroxide + Pyridoxal phosphate (R00278, EC 1.4.3.5). Catalysed by pyridoxamine 5'-phosphate oxidase: pdxH (C6571_16920).

## Tyrosine degradation, tyrosine => homogentisate (module M00044, partly present)
Step 1: L-Tyrosine <=> 3-(4-Hydroxyphenyl)pyruvate. L-Tyrosine + 2-Oxoglutarate <=> 3-(4-Hydroxyphenyl)pyruvate + L-Glutamate (R00734, EC 2.6.1.57, 2.6.1.9). Catalysed by histidinol-phosphate aminotransferase: C6571_11380, C6571_18065; aromatic-amino-acid transaminase: C6571_17395.
Step 2: 3-(4-Hydroxyphenyl)pyruvate <=> Homogentisate. 3-(4-Hydroxyphenyl)pyruvate + Oxygen <=> Homogentisate + CO2 (R02521, EC 1.13.11.27). Catalysed by 4-hydroxyphenylpyruvate dioxygenase: hppD (C6571_09860).
Step 3: Homogentisate <=> 4-Maleylacetoacetate. Reaction R02519. No gene is listed for this step.
Step 4: 4-Maleylacetoacetate <=> 4-Fumarylacetoacetate (R03181, EC 5.2.1.2). Catalysed by maleylacetoacetate isomerase: maiA (C6571_09680).
Step 5: 4-Fumarylacetoacetate <=> Acetoacetate + Fumarate. Acetoacetate + Fumarate <=> 4-Fumarylacetoacetate + H2O (R01364, EC 3.7.1.2). Catalysed by fumarylacetoacetase: fahA (C6571_06985); fumarylacetoacetate (FAA) hydrolase: C6571_09310, C6571_09675.

## Denitrification, nitrate => nitrogen (module M00529, partly present)
Step 1: Nitrate <=> Nitrite. Reaction R00798 (C6571_09245, narH, C6571_13040), as in step 1 of module M00531.
Step 2: Nitrite <=> Nitric oxide. Nitric oxide + H2O + Ferricytochrome c <=> Nitrite + Ferrocytochrome c + H+ (R00783, EC 1.7.2.1). Catalysed by nitrite reductase (NO-forming): C6571_17160; nitrite reductase (NO-forming) / hydroxylamine reductase: C6571_15390. Alternatively: Nitric oxide + H2O + Oxidized azurin <=> Nitrite + Reduced azurin + H+ (R00785, EC 1.7.2.1). Catalysed by nitrite reductase (NO-forming): C6571_17160; nitrite reductase (NO-forming) / hydroxylamine reductase: C6571_15390.
Step 3: Nitric oxide <=> Nitrous oxide. Reaction R00294. No gene is listed for this step.
Step 4: Nitrous oxide <=> Nitrogen. Nitrogen + 2 Ferricytochrome c + H2O <=> Nitrous oxide + 2 Ferrocytochrome c + 2 H+ (R02804, EC 1.7.2.4). Catalysed by nitrous-oxide reductase: C6571_07055.

## Benzoate degradation, benzoate => catechol / methylbenzoate => methylcatechol (module M00551, partly present)
Step 1: Benzoate <=> (1R,6S)-1,6-Dihydroxycyclohexa-2,4-diene-1-carboxylate. Reaction R05621. No gene is listed for this step.
Step 2: (1R,6S)-1,6-Dihydroxycyclohexa-2,4-diene-1-carboxylate <=> Catechol. (1R,6S)-1,6-Dihydroxycyclohexa-2,4-diene-1-carboxylate + NAD+ <=> Catechol + NADH + CO2 + H+ (R00813, EC 1.3.1.25). Catalysed by dihydroxycyclohexadiene carboxylate dehydrogenase: C6571_19145.
Step 3: New starting compound: Toluate <=> cis-1,2-Dihydroxy-4-methylcyclohexa-3,5-diene-1-carboxylate. Reaction R05290. No gene is listed for this step.
Step 4: cis-1,2-Dihydroxy-4-methylcyclohexa-3,5-diene-1-carboxylate <=> 4-Methylcatechol. cis-1,2-Dihydroxy-4-methylcyclohexa-3,5-diene-1-carboxylate + NAD+ <=> 4-Methylcatechol + CO2 + NADH + H+ (R05292, EC 1.3.1.67). Catalysed by dihydroxycyclohexadiene carboxylate dehydrogenase: C6571_19145.
Step 5: New starting compound: o-Toluate <=> 1,2-Dihydroxy-6-methylcyclohexa-3,5-dienecarboxylate. Reaction R05428. No gene is listed for this step.
Step 6: 1,2-Dihydroxy-6-methylcyclohexa-3,5-dienecarboxylate <=> 2,3-Dihydroxytoluene. 1,2-Dihydroxy-6-methylcyclohexa-3,5-dienecarboxylate + NAD+ <=> 2,3-Dihydroxytoluene + NADH + CO2 + H+ (R05314, EC 1.3.1.68). Catalysed by dihydroxycyclohexadiene carboxylate dehydrogenase: C6571_19145.
Step 7: New starting compound: m-Methylbenzoate <=> 1,6-Dihydroxy-5-methylcyclohexa-2,4-dienecarboxylate. Reaction R05665. No gene is listed for this step.
Step 8: 1,6-Dihydroxy-5-methylcyclohexa-2,4-dienecarboxylate <=> 2,3-Dihydroxytoluene. 1,6-Dihydroxy-5-methylcyclohexa-2,4-dienecarboxylate + NAD+ <=> 2,3-Dihydroxytoluene + CO2 + NADH + H+ (R05309, EC 1.3.1.-). Catalysed by dihydroxycyclohexadiene carboxylate dehydrogenase: C6571_19145.

## Hydroxyproline degradation, trans-4-hydroxy-L-proline => 2-oxoglutarate (module M00948, partly present)
Step 1: Hydroxyproline <=> cis-4-Hydroxy-D-proline (R03296, EC 5.1.1.8). Catalysed by 4-hydroxyproline epimerase: C6571_14975.
Step 2: cis-4-Hydroxy-D-proline <=> 1-Pyrroline-4-hydroxy-2-carboxylate. cis-4-Hydroxy-D-proline + Acceptor <=> 1-Pyrroline-4-hydroxy-2-carboxylate + Reduced acceptor (R11428, EC 1.5.99.-). Catalysed by D-hydroxyproline dehydrogenase subunit alpha: C6571_14960; D-hydroxyproline dehydrogenase subunit gamma: C6571_14965.
Step 3: 1-Pyrroline-4-hydroxy-2-carboxylate <=> 2,5-Dioxopentanoate. 1-Pyrroline-4-hydroxy-2-carboxylate + H2O <=> 2,5-Dioxopentanoate + Ammonia (R02280, EC 3.5.4.22). Catalysed by 1-pyrroline-4-hydroxy-2-carboxylate deaminase: C6571_14985.
Step 4: 2,5-Dioxopentanoate <=> 2-Oxoglutarate. 2,5-Dioxopentanoate + NADP+ + H2O <=> 2-Oxoglutarate + NADPH + H+ (R00264, EC 1.2.1.3). Catalysed by aldehyde dehydrogenase (NAD+): C6571_00860.

## GABA (gamma-Aminobutyrate) shunt (module M00027, partly present)
Step 1: L-Glutamate <=> 4-Aminobutanoate. Reaction R00261. No gene is listed for this step.
Step 2: 4-Aminobutanoate <=> Succinate semialdehyde. 4-Aminobutanoate + Pyruvate <=> Succinate semialdehyde + L-Alanine (R10178, EC 2.6.1.96). Catalysed by 4-aminobutyrate---pyruvate transaminase: C6571_15770.
Step 3: Succinate semialdehyde <=> Succinate. Succinate semialdehyde + NAD+ + H2O <=> Succinate + NADH + H+ (R00713, EC 1.2.1.16). Catalysed by succinate-semialdehyde dehydrogenase / glutarate-semialdehyde dehydrogenase: C6571_07390, C6571_14930. Alternatively: Succinate semialdehyde + NADP+ + H2O <=> Succinate + NADPH + H+ (R00714, EC 1.2.1.16, 1.2.1.79). Catalysed by succinate-semialdehyde dehydrogenase / glutarate-semialdehyde dehydrogenase: C6571_07390, C6571_14930.

## Methionine degradation (module M00035, partly present)
Step 1: L-Methionine <=> S-Adenosyl-L-methionine. Orthophosphate + Diphosphate + S-Adenosyl-L-methionine <=> ATP + L-Methionine + H2O (R00177, EC 2.5.1.6). Catalysed by S-adenosylmethionine synthetase: C6571_04160.
Step 2: S-Adenosyl-L-methionine <=> S-Adenosyl-L-homocysteine. S-Adenosyl-L-methionine + DNA cytosine <=> S-Adenosyl-L-homocysteine + 5-Methylcytosine in DNA (R04858, EC 2.1.1.37). Catalysed by DNA (cytosine-5)-methyltransferase 1: C6571_18855.
Step 3: S-Adenosyl-L-homocysteine <=> L-Homocysteine. S-Adenosyl-L-homocysteine + H2O <=> Adenosine + L-Homocysteine (R00192, EC 3.13.2.1). Catalysed by adenosylhomocysteinase: C6571_10580.
Step 4: L-Serine + L-Homocysteine <=> L-Cystathionine. Reaction R01290. No gene is listed for this step.

## Adenine ribonucleotide biosynthesis, IMP => ADP,ATP (module M00049, partly present)
Step 1: IMP <=> N6-(1,2-Dicarboxyethyl)-AMP. GTP + IMP + L-Aspartate <=> GDP + Orthophosphate + N6-(1,2-Dicarboxyethyl)-AMP (R01135, EC 6.3.4.4). Catalysed by adenylosuccinate synthase: C6571_13985.
Step 2: N6-(1,2-Dicarboxyethyl)-AMP <=> AMP. N6-(1,2-Dicarboxyethyl)-AMP <=> Fumarate + AMP (R01083, EC 4.3.2.2). Catalysed by adenylosuccinate lyase: C6571_08645.
Step 3: AMP => ADP. Reaction R00127 or R00333. No gene is listed for this step.
Step 4: ADP <=> ATP. ATP + NDP <=> ADP + Nucleoside triphosphate (R00331, EC 2.7.4.6). Catalysed by nucleoside-diphosphate kinase: C6571_13915.

## Polyamine biosynthesis, arginine => agmatine => putrescine => spermidine (module M00133, partly present)
Step 1: L-Arginine <=> Agmatine. L-Arginine <=> Agmatine + CO2 (R00566, EC 4.1.1.19). Catalysed by arginine decarboxylase: C6571_14295.
Step 2: Agmatine <=> Putrescine. Reaction R01157. No gene is listed for this step.
Step 3: New starting compound: S-Adenosyl-L-methionine <=> S-Adenosylmethioninamine. S-Adenosyl-L-methionine + H+ <=> S-Adenosylmethioninamine + CO2 (R00178, EC 4.1.1.50). Catalysed by S-adenosylmethionine decarboxylase: speD (C6571_11305).
Step 4: S-Adenosylmethioninamine + Putrescine <=> Spermidine. S-Adenosylmethioninamine + Putrescine <=> 5'-Methylthioadenosine + Spermidine (R01920, EC 2.5.1.16). Catalysed by spermidine synthase: C6571_02185, C6571_08000, C6571_11300.

## C1-unit interconversion, prokaryotes (module M00140, partly present)
Step 1: Tetrahydrofolate <=> 5,10-Methylenetetrahydrofolate. Reaction R00945 (glyA), as in step 1 of module M00346.
Step 2: 5,10-Methylenetetrahydrofolate <=> 5,10-Methenyltetrahydrofolate. 5,10-Methylenetetrahydrofolate + NADP+ <=> 5,10-Methenyltetrahydrofolate + NADPH (R01220, EC 1.5.1.5). Catalysed by methylenetetrahydrofolate dehydrogenase (NADP+) / methenyltetrahydrofolate cyclohydrolase: C6571_17205.
Step 3: 5,10-Methenyltetrahydrofolate <=> 10-Formyltetrahydrofolate. 5,10-Methenyltetrahydrofolate + H2O <=> 10-Formyltetrahydrofolate + H+ (R01655, EC 3.5.4.9). Catalysed by methylenetetrahydrofolate dehydrogenase (NADP+) / methenyltetrahydrofolate cyclohydrolase: C6571_17205.
Step 4: 10-Formyltetrahydrofolate <=> Tetrahydrofolate. Reaction R00943. No gene is listed for this step.

## Entner-Doudoroff pathway, glucose-6P => glyceraldehyde-3P + pyruvate (module M00008, partly present)
Step 1: beta-D-Glucose 6-phosphate <=> D-Glucono-1,5-lactone 6-phosphate. Reaction R02736 (zwf), as in step 1 of module M00004.
Step 2: D-Glucono-1,5-lactone 6-phosphate <=> 6-Phospho-D-gluconate. Reaction R02035. No gene is listed for this step.
Step 3: 6-Phospho-D-gluconate <=> 2-Dehydro-3-deoxy-6-phospho-D-gluconate. 6-Phospho-D-gluconate <=> 2-Dehydro-3-deoxy-6-phospho-D-gluconate + H2O (R02036, EC 4.2.1.12). Catalysed by phosphogluconate dehydratase: C6571_04375.
Step 4: 2-Dehydro-3-deoxy-6-phospho-D-gluconate <=> D-Glyceraldehyde 3-phosphate + Pyruvate (R05605, EC 4.1.2.14). Catalysed by 2-dehydro-3-deoxyphosphogluconate aldolase / (4S)-4-hydroxy-2-oxoglutarate aldolase: C6571_04370.

## Assimilatory sulfate reduction, sulfate => H2S (module M00176, partly present)
Step 1: Sulfate <=> Adenylyl sulfate. ATP + Sulfate <=> Diphosphate + Adenylyl sulfate (R00529, EC 2.7.7.4). Catalysed by sulfate adenylyltransferase subunit 1: C6571_00455; sulfate adenylyltransferase subunit 2: C6571_00450.
Step 2: Adenylyl sulfate <=> 3'-Phosphoadenylyl sulfate. Reaction R00509. No gene is listed for this step.
Step 3: 3'-Phosphoadenylyl sulfate <=> Sulfite. Thioredoxin + 3'-Phosphoadenylyl sulfate <=> Thioredoxin disulfide + Sulfite + Adenosine 3',5'-bisphosphate (R02021, EC 1.8.4.8). Catalysed by phosphoadenosine phosphosulfate reductase: C6571_00440.
Step 4: Sulfite <=> Hydrogen sulfide. Hydrogen sulfide + 3 NADP+ + 3 H2O <=> Sulfite + 3 NADPH + 3 H+ (R00858, EC 1.8.1.2). Catalysed by sulfite reductase (NADPH) flavoprotein alpha-component: C6571_07775; sulfite reductase (NADPH) hemoprotein beta-component: C6571_00430.

## Isoleucine biosynthesis, pyruvate => 2-oxobutanoate (module M00535, partly present)
Step 1: Pyruvate <=> (R)-2-Methylmalate. Reaction R07399. No gene is listed for this step.
Step 2: (R)-2-Methylmalate <=> 2-Methylmaleate. (R)-2-Methylmalate <=> 2-Methylmaleate + H2O (R03896, EC 4.2.1.35). Catalysed by 3-isopropylmalate/(R)-2-methylmalate dehydratase large subunit: leuC; 3-isopropylmalate/(R)-2-methylmalate dehydratase small subunit: leuD.
Step 3: 2-Methylmaleate <=> D-erythro-3-Methylmalate. 2-Methylmaleate + H2O <=> D-erythro-3-Methylmalate (R03898, EC 4.2.1.35). Catalysed by 3-isopropylmalate/(R)-2-methylmalate dehydratase large subunit: leuC; 3-isopropylmalate/(R)-2-methylmalate dehydratase small subunit: leuD.
Step 4: D-erythro-3-Methylmalate <=> 2-Oxobutanoate. 2-Oxobutanoate + CO2 + NADH + H+ <=> D-erythro-3-Methylmalate + NAD+ (R00994, EC 1.1.1.85). Catalysed by 3-isopropylmalate dehydrogenase: leuB.

## Trehalose biosynthesis, D-glucose-1P => trehalose (module M00565, partly present)
Step 1: D-Glucose 1-phosphate <=> ADP-glucose. Reaction R00948. No gene is listed for this step.
Step 2: ADP-glucose <=> Amylose. Reaction R02421. No gene is listed for this step.
Step 3: Amylose <=> Starch (R02110, EC 2.4.1.18). Catalysed by 1,4-alpha-glucan branching enzyme: C6571_08010.
Step 4: Starch <=> Maltodextrin. Starch + n H2O <=> (n+1) Maltodextrin (R11261, EC 3.2.1.68). Catalysed by isoamylase: glgX (C6571_08030).
Step 5: Maltodextrin <=> 1-alpha-D-[(1->4)-alpha-D-Glucosyl](n-1)-alpha-D-glucopyranoside. Reaction R01824. No gene is listed for this step.
Step 6: 1-alpha-D-[(1->4)-alpha-D-Glucosyl](n-1)-alpha-D-glucopyranoside <=> alpha,alpha-Trehalose. 1-alpha-D-[(1->4)-alpha-D-Glucosyl](n-1)-alpha-D-glucopyranoside + H2O <=> alpha,alpha-Trehalose + Maltodextrin (R11256, EC 3.2.1.141). Catalysed by maltooligosyltrehalose trehalohydrolase: treZ (C6571_08035).

## Thiamine salvage pathway, HMP/HET => TMP (module M00899, partly present)
Step 1: 5-(2-Hydroxyethyl)-4-methylthiazole <=> 4-Methyl-5-(2-phosphooxyethyl)thiazole. Reaction R04448. No gene is listed for this step.
Step 2: New starting compound: 4-Amino-5-hydroxymethyl-2-methylpyrimidine <=> 4-Amino-2-methyl-5-(phosphooxymethyl)pyrimidine. ATP + 4-Amino-5-hydroxymethyl-2-methylpyrimidine <=> ADP + 4-Amino-2-methyl-5-(phosphooxymethyl)pyrimidine (R03471, EC 2.7.1.49). Catalysed by hydroxymethylpyrimidine/phosphomethylpyrimidine kinase: thiD.
Step 3: 4-Amino-2-methyl-5-(phosphooxymethyl)pyrimidine <=> 4-Amino-5-hydroxymethyl-2-methylpyrimidine diphosphate. Reaction R04509 (thiD), as in step 7 of module M00895.
Step 4: 4-Amino-5-hydroxymethyl-2-methylpyrimidine diphosphate + 4-Methyl-5-(2-phosphooxyethyl)thiazole <=> Thiamin monophosphate. 4-Amino-5-hydroxymethyl-2-methylpyrimidine diphosphate + 4-Methyl-5-(2-phosphooxyethyl)thiazole <=> Diphosphate + Thiamin monophosphate (R03223, EC 2.5.1.3). Catalysed by thiamine-phosphate pyrophosphorylase: C6571_17590.

## C10-C20 isoprenoid biosynthesis, bacteria (module M00364, partly present)
Step 1: Dimethylallyl diphosphate + Isopentenyl diphosphate <=> Geranyl diphosphate. Dimethylallyl diphosphate + Isopentenyl diphosphate <=> Diphosphate + Geranyl diphosphate (R01658, EC 2.5.1.1). Catalysed by farnesyl diphosphate synthase: C6571_02100.
Step 2: Geranyl diphosphate + Isopentenyl diphosphate <=> trans,trans-Farnesyl diphosphate. Geranyl diphosphate + Isopentenyl diphosphate <=> Diphosphate + trans,trans-Farnesyl diphosphate (R02003, EC 2.5.1.10). Catalysed by farnesyl diphosphate synthase: C6571_02100.
Step 3: trans,trans-Farnesyl diphosphate + Isopentenyl diphosphate <=> Geranylgeranyl diphosphate. Reaction R02061. No gene is listed for this step.

## Acylglycerol degradation (module M00098, partly present)
Step 1: Triacylglycerol <=> 1,2-Diacyl-sn-glycerol. Triacylglycerol + H2O <=> 1,2-Diacyl-sn-glycerol + Fatty acid (R02250, EC 3.1.1.3). Catalysed by triacylglycerol lipase: C6571_09870.
Step 2: 1,2-Diacyl-sn-glycerol <=> 1-Acylglycerol. 1,2-Diacyl-sn-glycerol + H2O <=> 1-Acylglycerol + Fatty acid (R02687, EC 3.1.1.3). Catalysed by triacylglycerol lipase: C6571_09870.
Step 3: 1-Acylglycerol <=> Glycerol. Reaction R01351. No gene is listed for this step.

## Propanoyl-CoA metabolism, propanoyl-CoA => succinyl-CoA (module M00741, partly present)
Step 1: Propanoyl-CoA <=> (S)-Methylmalonyl-CoA. ATP + Propanoyl-CoA + HCO3- <=> ADP + Orthophosphate + (S)-Methylmalonyl-CoA (R01859, EC 6.4.1.3). Catalysed by propionyl-CoA carboxylase alpha subunit: C6571_16605; propionyl-CoA carboxylase beta subunit: C6571_16600.
Step 2: (S)-Methylmalonyl-CoA <=> (R)-Methylmalonyl-CoA. Reaction R02765. No gene is listed for this step.
Step 3: (R)-Methylmalonyl-CoA <=> Succinyl-CoA (R00833, EC 5.4.99.2). Catalysed by methylmalonyl-CoA mutase: C6571_16590.

## Phosphatidylethanolamine (PE) biosynthesis, PA => PS => PE (module M00093, partly present)
Step 1: Phosphatidate <=> CDP-diacylglycerol. CTP + Phosphatidate <=> Diphosphate + CDP-diacylglycerol (R01799, EC 2.7.7.41). Catalysed by phosphatidate cytidylyltransferase: C6571_01095.
Step 2: CDP-diacylglycerol <=> Phosphatidylserine. CDP-diacylglycerol + L-Serine <=> CMP + Phosphatidylserine (R01800, EC 2.7.8.8). Catalysed by CDP-diacylglycerol---serine O-phosphatidyltransferase: pssA (C6571_00160), pssA (C6571_06945).
Step 3: Phosphatidylserine <=> Phosphatidylethanolamine. Reaction R02055. No gene is listed for this step.

## Glycogen degradation, glycogen => glucose-6P (module M00855, partly present)
Step 1: Starch <=> D-Glucose 1-phosphate. Starch + Orthophosphate <=> Amylose + D-Glucose 1-phosphate (R02111, EC 2.4.1.1). Catalysed by glycogen phosphorylase: C6571_07740; 4-alpha-glucanotransferase: C6571_08040.
Step 2: D-Glucose 1-phosphate <=> D-Glucose 6-phosphate (R08639, EC 5.4.2.2). Catalysed by phosphoglucomutase: C6571_12885.

## GDP-DDmanHep biosynthesis, sedoheptulose-7P => GDP-DDmanHep (module M01028, partly present)
Step 1: Sedoheptulose 7-phosphate <=> D-glycero-alpha-D-manno-Heptose 7-phosphate (R09769, EC 5.3.1.28). Catalysed by D-sedoheptulose 7-phosphate isomerase: C6571_09110.
Step 2: D-glycero-alpha-D-manno-Heptose 7-phosphate <=> D-glycero-alpha-D-manno-Heptose 1,7-bisphosphate. Reaction R09770. No gene is listed for this step.
Step 3: D-glycero-alpha-D-manno-Heptose 1,7-bisphosphate <=> D-glycero-alpha-D-manno-Heptose 1-phosphate. D-glycero-alpha-D-manno-Heptose 1,7-bisphosphate + H2O <=> D-glycero-alpha-D-manno-Heptose 1-phosphate + Orthophosphate (R09771, EC 3.1.3.83). Catalysed by D-glycero-D-manno-heptose 1,7-bisphosphate phosphatase: C6571_09920.
Step 4: D-glycero-alpha-D-manno-Heptose 1-phosphate <=> GDP-D-glycero-alpha-D-manno-heptose. Reaction R09772. No gene is listed for this step.

## Dimethylsulfoniopropionate (DMSP) degradation, demethylation pathway, DMSP => methanethiol (module M00990, partly present)
Step 1: S,S-Dimethyl-beta-propiothetin <=> 3-(Methylthio)propanoate. Reaction R10333. No gene is listed for this step.
Step 2: 3-(Methylthio)propanoate <=> 3-(Methylthio)propanoyl-CoA. ATP + 3-(Methylthio)propanoate + CoA <=> AMP + Diphosphate + 3-(Methylthio)propanoyl-CoA (R10820, EC 6.2.1.44). Catalysed by 3-(methylthio)propionyl---CoA ligase: C6571_13865, C6571_16345.
Step 3: 3-(Methylthio)propanoyl-CoA <=> 3-(Methylthio)acryloyl-CoA. 3-(Methylthio)propanoyl-CoA + Acceptor <=> 3-(Methylthio)acryloyl-CoA + Reduced acceptor (R11130, EC 1.3.99.41). Catalysed by 3-(methylsulfanyl)propanoyl-CoA dehydrogenase: C6571_04905, C6571_17695.
Step 4: 3-(Methylthio)acryloyl-CoA <=> Methanethiol + Acetaldehyde. Reaction R10936. No gene is listed for this step.

## Further reactions
* (25R)-3alpha,7alpha,12alpha-Trihydroxy-5beta-cholestan-26-oyl-CoA <=> (25S)-3alpha,7alpha,12alpha-Trihydroxy-5beta-cholestan-26-oyl-CoA (R08734, EC 5.1.99.4). Catalysed by alpha-methylacyl-CoA racemase: C6571_08175, C6571_14845.
* (25R)-3alpha,7alpha-Dihydroxy-5beta-cholestanoyl-CoA <=> (25S)-3alpha,7alpha-Dihydroxy-5beta-cholestanoyl-CoA (R08739, EC 5.1.99.4). Catalysed by alpha-methylacyl-CoA racemase: C6571_08175, C6571_14845.
* 3-Hydroxypropionyl-CoA <=> Propenoyl-CoA. 3-Hydroxypropionyl-CoA <=> Propenoyl-CoA + H2O (R03045, EC 4.2.1.17). Catalysed by enoyl-CoA hydratase: C6571_11115; 3-hydroxyacyl-CoA dehydrogenase / enoyl-CoA hydratase / 3-hydroxybutyryl-CoA epimerase: C6571_04840, C6571_17260.
* Propenoyl-CoA <=> Propanoyl-CoA. Propanoyl-CoA + NADP+ <=> Propenoyl-CoA + NADPH + H+ (R00919, EC 1.3.1.-). Catalysed by acrylyl-CoA reductase (NADPH): C6571_07790.
* 3-Oxo-OPC8-CoA <=> OPC6-CoA. OPC6-CoA + Acetyl-CoA <=> CoA + 3-Oxo-OPC8-CoA (R07891, EC 2.3.1.16). Catalysed by acetyl-CoA acyltransferase: C6571_08410, C6571_16385, C6571_04885.
* 3-Oxo-OPC6-CoA <=> OPC4-CoA. OPC4-CoA + Acetyl-CoA <=> CoA + 3-Oxo-OPC6-CoA (R07895, EC 2.3.1.16). Catalysed by acetyl-CoA acyltransferase: C6571_08410, C6571_16385, C6571_04885.
* 3-Oxo-OPC4-CoA <=> (+)-7-Isojasmonic acid CoA. (+)-7-Isojasmonic acid CoA + Acetyl-CoA <=> CoA + 3-Oxo-OPC4-CoA (R07899, EC 2.3.1.16). Catalysed by acetyl-CoA acyltransferase: C6571_08410, C6571_16385, C6571_04885.
* Acetoacetyl-CoA <=> (R)-3-Hydroxybutanoyl-CoA. (R)-3-Hydroxybutanoyl-CoA + NADP+ <=> Acetoacetyl-CoA + NADPH + H+ (R01977, EC 1.1.1.36). Catalysed by acetoacetyl-CoA reductase: C6571_16115.
* 2-Oxoglutarate <=> L-Glutamate. L-Glutamate + NADP+ + H2O <=> 2-Oxoglutarate + Ammonia + NADPH + H+ (R00248, EC 1.4.1.13, 1.4.1.3, 1.4.1.4). Catalysed by glutamate dehydrogenase (NAD(P)+): C6571_06515; glutamate dehydrogenase (NADP+): C6571_13450; glutamate synthase (NADPH) large chain: C6571_11275; glutamate synthase (NADPH) small chain: gltD (C6571_11280).
* 5'-Methylthioadenosine <=> 5-Methylthio-D-ribose. 5'-Methylthioadenosine + H2O <=> Adenine + 5-Methylthio-D-ribose (R01401, EC 3.2.2.9). Catalysed by adenosylhomocysteine nucleosidase: C6571_08905.
* 5'-Methylthioadenosine <=> S-Methyl-5-thio-D-ribose 1-phosphate. 5'-Methylthioadenosine + Orthophosphate <=> Adenine + S-Methyl-5-thio-D-ribose 1-phosphate (R01402, EC 2.4.2.28). Catalysed by 5'-methylthioadenosine phosphorylase: mtnP (C6571_16640); purine-nucleoside/S-methyl-5'-thioadenosine phosphorylase / adenosine deaminase: pgeF.
* 4-Methylthio-2-oxobutanoic acid <=> L-Methionine. 4-Methylthio-2-oxobutanoic acid + L-Glutamate <=> L-Methionine + 2-Oxoglutarate (R07396, EC 2.6.1.57). Catalysed by aromatic-amino-acid transaminase: C6571_17395.
* Uroporphyrinogen III <=> Precorrin 2. 2 S-Adenosyl-L-methionine + Uroporphyrinogen III <=> 2 S-Adenosyl-L-homocysteine + Precorrin 2 (R03194, EC 2.1.1.107). Catalysed by uroporphyrin-III C-methyltransferase: cobA (C6571_09645), cobA (C6571_13030); uroporphyrin-III C-methyltransferase: C6571_12820.
* Sirohydrochlorin <=> Cobalt-sirohydrochlorin. Sirohydrochlorin + Cobalt ion <=> Cobalt-sirohydrochlorin + 2 H+ (R05807, EC 4.99.1.3). Catalysed by sirohydrochlorin cobaltochelatase: C6571_15500.
* Geranylgeranyl diphosphate <=> Prephytoene diphosphate. 2 Geranylgeranyl diphosphate <=> Diphosphate + Prephytoene diphosphate (R02065, EC 2.5.1.32). Catalysed by 15-cis-phytoene synthase: hpnD (C6571_15275).
* Prephytoene diphosphate <=> 15-cis-Phytoene. Prephytoene diphosphate <=> Diphosphate + 15-cis-Phytoene (R04218, EC 2.5.1.32). Catalysed by 15-cis-phytoene synthase: hpnD.
* trans-Anhydromevalonate 5-phosphate <=> Isopentenyl phosphate. trans-Anhydromevalonate 5-phosphate <=> Isopentenyl phosphate + CO2 (R12895, EC 4.1.1.126). Catalysed by flavin prenyltransferase: C6571_06255.
* 5-Oxopentanoate <=> Glutarate. 5-Oxopentanoate + NAD+ + H2O <=> Glutarate + NADH + H+ (R02401, EC 1.2.1.20). Catalysed by succinate-semialdehyde dehydrogenase / glutarate-semialdehyde dehydrogenase: C6571_07390, C6571_14930.
* Glutarate <=> Glutaryl-CoA. Glutarate + Succinyl-CoA <=> Glutaryl-CoA + Succinate (R13035, EC 2.8.3.-). Catalysed by glutaryl-CoA transferase: C6571_12725.
* Glutaryl-CoA <=> Crotonoyl-CoA. Glutaryl-CoA + Electron-transferring flavoprotein <=> Crotonoyl-CoA + Reduced electron-transferring flavoprotein + CO2 (R02488, EC 1.3.8.6). Catalysed by glutaryl-CoA dehydrogenase: C6571_12730.
* 1,4-Dihydroxy-2-naphthoyl-CoA <=> 1,4-Dihydroxy-2-naphthoate. 1,4-Dihydroxy-2-naphthoyl-CoA + H2O <=> 1,4-Dihydroxy-2-naphthoate + CoA (R07262, EC 3.1.2.28). Catalysed by 1,4-dihydroxy-2-naphthoyl-CoA hydrolase: C6571_06995.
* Delta1-Piperideine-2-carboxylate <=> L-Pipecolate. L-Pipecolate + NADP+ <=> Delta1-Piperideine-2-carboxylate + NADPH + H+ (R02203, EC 1.5.1.21). Catalysed by delta1-piperideine-2-carboxylate reductase: C6571_14955.
* L-2-Aminoadipate 6-semialdehyde <=> L-2-Aminoadipate (R13037). Catalysed by L-aminoadipate-semialdehyde dehydrogenase: C6571_09170.
* L-2-Aminoadipate <=> 2-Oxoadipate. L-2-Aminoadipate + 2-Oxoglutarate <=> 2-Oxoadipate + L-Glutamate (R01939, EC 2.6.1.39). Catalysed by 2-aminoadipate transaminase: C6571_09945, C6571_18000.
* Hydrogenobyrinate a,c diamide <=> Cob(II)yrinate a,c diamide. Hydrogenobyrinate a,c diamide + Cobalt ion + ATP + H2O <=> Cob(II)yrinate a,c diamide + Orthophosphate + ADP + H+ (R05227, EC 6.6.1.2). Catalysed by cobaltochelatase CobN: C6571_17910.
* 2-Phosphoglycolate <=> Glycolate. 2-Phosphoglycolate + H2O <=> Glycolate + Orthophosphate (R01334, EC 3.1.3.18). Catalysed by phosphoglycolate phosphatase: gph (C6571_05595), C6571_11640.
* Glycolate + Oxygen <=> Glyoxylate + Hydrogen peroxide (R00475, EC 1.1.3.15). Catalysed by glycolate dehydrogenase FAD-linked subunit: C6571_09200; glycolate dehydrogenase FAD-binding subunit: C6571_06470; glycolate dehydrogenase iron-sulfur subunit: C6571_06480.
* Glyoxylate + L-Glutamate <=> 2-Oxoglutarate + Glycine. Glycine + 2-Oxoglutarate <=> Glyoxylate + L-Glutamate (R00372, EC 2.6.1.-). Catalysed by 2-aminoadipate transaminase: C6571_09945, C6571_18000.
* Glyoxylate <=> Glycine. L-Alanine + Glyoxylate <=> Pyruvate + Glycine (R00369, EC 2.6.1.-). Catalysed by 2-aminoadipate transaminase: C6571_09945, C6571_18000.
* Hydroxypyruvate <=> D-Glycerate. D-Glycerate + NADP+ <=> Hydroxypyruvate + NADPH + H+ (R01392, EC 1.1.1.79, 1.1.1.81). Catalysed by glyoxylate/hydroxypyruvate/2-ketogluconate reductase: C6571_02510.
* Uridine <=> alpha-D-Ribose 1-phosphate. Uridine + Orthophosphate <=> Uracil + alpha-D-Ribose 1-phosphate (R01876, EC 2.4.2.2). Catalysed by purine/pyrimidine-nucleoside phosphorylase: C6571_00850.
* 1,4-Dihydroxy-2-naphthoate + all-trans-Polyprenyl diphosphate <=> Demethylmenaquinol. all-trans-Polyprenyl diphosphate + 1,4-Dihydroxy-2-naphthoate <=> Demethylmenaquinol + Diphosphate + CO2 (R10757, EC 2.5.1.74). Catalysed by 1,4-dihydroxy-2-naphthoate polyprenyltransferase: C6571_01725.
* Demethylmenaquinol <=> Menaquinol. Demethylmenaquinol + S-Adenosyl-L-methionine <=> Menaquinol + S-Adenosyl-L-homocysteine (R09736, EC 2.1.1.163). Catalysed by demethylmenaquinone methyltransferase / 2-methoxy-6-polyprenyl-1,4-benzoquinol methylase: C6571_03845.
* D-Mannose 6-phosphate <=> D-Mannose 1-phosphate (R01818, EC 5.4.2.8). Catalysed by phosphomannomutase: C6571_17040.
* Pyruvate <=> L-Alanine. L-Alanine + 2-Oxoglutarate <=> Pyruvate + L-Glutamate (R00258, EC 2.6.1.2). Catalysed by alanine-synthesizing transaminase: C6571_12335.
* Anthraniloyl-CoA <=> 2-Methylquinolin-4-ol. Anthraniloyl-CoA + 2 Malonyl-CoA <=> 2-Methylquinolin-4-ol + 3 CO2 + 3 CoA (R12049, EC 2.3.1.-). Catalysed by acyl carrier protein: C6571_02985.
* Indoleglycerol phosphate <=> Indole. Indoleglycerol phosphate <=> Indole + D-Glyceraldehyde 3-phosphate (R02340, EC 4.2.1.20). Catalysed by tryptophan synthase alpha chain: C6571_02880; tryptophan synthase beta chain: trpB.
* L-2-Amino-6-oxoheptanedioate <=> meso-2,6-Diaminoheptanedioate. meso-2,6-Diaminoheptanedioate + NADP+ + H2O <=> L-2-Amino-6-oxoheptanedioate + Ammonia + NADPH + H+ (R02755, EC 1.4.1.16). Catalysed by diaminopimelate dehydrogenase: C6571_15485.
* Acetate <=> Acetyl-CoA. ATP + Acetate + CoA <=> AMP + Diphosphate + Acetyl-CoA (R00235, EC 6.2.1.1). Catalysed by acetyl-CoA synthetase: acs (C6571_17685), C6571_19115.
* 2-Aminomuconate semialdehyde <=> 2-Aminomuconate. 2-Aminomuconate semialdehyde + NAD+ + H2O <=> 2-Aminomuconate + H+ + NADH (R03889, EC 1.2.1.32). Catalysed by aminomuconate-semialdehyde/2-hydroxymuconate-6-semialdehyde dehydrogenase: C6571_13610.
* 5,10-Methylenetetrahydrofolate <=> 5-Methyltetrahydrofolate. 5-Methyltetrahydrofolate + NAD+ <=> 5,10-Methylenetetrahydrofolate + NADH + H+ (R07168, EC 1.5.1.54). Catalysed by methylenetetrahydrofolate reductase (NADH): metF (C6571_10590).
* Thiamin monophosphate <=> Thiamine. Thiamin monophosphate + H2O <=> Thiamine + Orthophosphate (R02135, EC 3.1.3.100). Catalysed by ribosome biogenesis GTPase / thiamine phosphate phosphatase: rsgA (C6571_03190).
* UDP-N-acetyl-alpha-D-glucosamine <=> UDP-2-acetamido-4-dehydro-2,6-dideoxyglucose. UDP-N-acetyl-alpha-D-glucosamine <=> UDP-2-acetamido-4-dehydro-2,6-dideoxyglucose + H2O (R10266, EC 4.2.1.135). Catalysed by UDP-N-acetylglucosamine 4,6-dehydratase: C6571_03375.
* 2-trans,6-trans-Farnesal <=> Farnesoic acid. 2-trans,6-trans-Farnesal + NAD+ + H2O <=> Farnesoic acid + NADH + H+ (R08146, EC 1.2.1.3). Catalysed by aldehyde dehydrogenase (NAD+): C6571_00860.
